Reactions with no subsystem in Komagataella phaffii GS115 (part 73 of 128)
Subsystem of modelPP_Humantransferin (edkerk/pcSecYeastSpecies), a genome-scale metabolic model of Komagataella phaffii GS115. It holds 18083 reactions and 849 genes.

12902. PAS_chr3_0062 Misfolding (PAS_chr3_0062_misfold_c)
   PAS_chr3_0062_folding → PAS_chr3_0062_misfolding  (cytoplasm)

12903. PAS_chr3_0062 Misfolding (PAS_chr3_0062_degradation_misfolding_c)
   PAS_chr3_0062_misfolding → PAS_chr3_0062_subunit  (cytoplasm)

12904. r_PAS_chr3_0062_subunit_degradation
   416 H2O + 416 ATP + PAS_chr3_0062_subunit → 416 H+ + 416 Phosphate + 5 L-Glutamine + 15 L-Glutamate + 416 ADP + 9 L-Methionine + 20 L-Serine + 34 L-Alanine + 25 L-Aspartate + 16 Glycine + 19 L-Asparagine + 19 L-Arginine + 8 L-Phenylalanine + 18 L-Lysine + 5 L-Tyrosine + 19 L-Threonine + 6 L-Cysteine + 29 L-Leucine + 6 L-Histidine + 24 L-Valine + 10 L-Proline + 34 L-Isoleucine  (cytoplasm)

12905. PAS_chr3_0072_Post_translation_PSTA_sec_RAC_complex
   PAS_chr3_0072_peptide → PAS_chr3_0072_translocate_1  (cytoplasm)

12906. PAS_chr3_0072_Post_translation_PSTA_sec_Ssa1_Ydj1_Snl1_complex
   H2O + ATP + PAS_chr3_0072_translocate_1 → H+ + Phosphate + ADP + PAS_chr3_0072_translocate_2  (cytoplasm)

12907. PAS_chr3_0072_Post_translation_PSTA_sec_SEC61SEC63C_complex
   PAS_chr3_0072_translocate_2 → PAS_chr3_0072_translocate_3  (cytoplasm)

12908. PAS_chr3_0073_Post_translation_PSTA_sec_RAC_complex
   PAS_chr3_0073_peptide → PAS_chr3_0073_translocate_1  (cytoplasm)

12909. PAS_chr3_0073_Post_translation_PSTA_sec_Ssa1_Ydj1_Snl1_complex
   H2O + ATP + PAS_chr3_0073_translocate_1 → H+ + Phosphate + ADP + PAS_chr3_0073_translocate_2  (cytoplasm)

12910. PAS_chr3_0073_Post_translation_PSTA_sec_SEC61SEC63C_complex
   PAS_chr3_0073_translocate_2 → PAS_chr3_0073_translocate_3  (cytoplasm)

12911. PAS_chr3_0073_OG_EROG_Pmt2p_Pmt5p_Pmt1p_Pmt6p_Pmt4p_complex ER O-glycosylation (PAS_chr3_0073_OG_EROG_sec_Pmt2p_Pmt5p_Pmt1p_Pmt6p_Pmt4p_complex)
   Dolichyl phosphate D-mannose + PAS_chr3_0073 → Dolichyl phosphate + PAS_chr3_0073_OG_M1  (endoplasmic reticulum)

12912. PAS chr3 0073 OG M1 ERAD misfold sec Kar2p complex (PAS_chr3_0073_misfold_ERAD_sec_Kar2p_complex)
   18 ATP + 18 H2O + PAS_chr3_0073_OG_M1 → 18 ADP + 18 Phosphate + 18 H+ + PAS_chr3_0073_OG_M1_misf  (endoplasmic reticulum)

12913. PAS chr3 0073 OG M1 ERAD2B (PAS_chr3_0073_ERAD2B)
   PAS_chr3_0073_OG_M1_misf → PAS_chr3_0073_OG_M1_misf_G1  (endoplasmic reticulum)

12914. PAS_chr3_0073_OG_M1_ER no real function3 (PAS_chr3_0073_ERAD3B)
   PAS_chr3_0073_OG_M1_misf_G1 → PAS_chr3_0073_OG_M1_misf_G2  (endoplasmic reticulum)

12915. PAS_chr3_0073_OG_M1_ER no real function4 (PAS_chr3_0073_ERAD4B)
   PAS_chr3_0073_OG_M1_misf_G2 → PAS_chr3_0073_OG_M1_misf_G3  (endoplasmic reticulum)

12916. PAS chr3 0073 OG M1 GPImisfoldII (PAS_chr3_0073_ERAD5B)
   PAS_chr3_0073_OG_M1_misf_G3 → PAS_chr3_0073_OG_M1_misf_G4  (endoplasmic reticulum)

12917. PAS chr3 0073 OG M1 sec Ubc6p Ubc7p Hrd1p Hrd3p Der1p complex (PAS_chr3_0073_ERADM_sec_Ubc6p_Ubc7p_Hrd1p_Hrd3p_Der1p_complex)
   PAS_chr3_0073_OG_M1_misf_G4 → PAS_chr3_0073_OG_M1_misf_G5  (endoplasmic reticulum)

12918. PAS chr3 0073 OG M1 ERADM2 sec Ubc6p Ubc7p Doa10p complex (PAS_chr3_0073_ERADM2_sec_Ubc6p_Ubc7p_Doa10p_complex)
   PAS_chr3_0073_OG_M1_misf_G4 → PAS_chr3_0073_OG_M1_misf_G5  (endoplasmic reticulum)

12919. PAS chr3 0073 OG M1 cycle accumulation (PAS_chr3_0073_cycle_accumulation)
   PAS_chr3_0073_OG_M1_misf → PAS_chr3_0073_OG_M1_misf2  (endoplasmic reticulum)

12920. PAS chr3 0073 OG M1 cycle accumulation sec acc kar2p complex (PAS_chr3_0073_cycle_accumulation_sec_acc_Kar2p_complex)
   180 ATP + 180 H2O + PAS_chr3_0073_OG_M1_misf2 → 180 ADP + 180 Phosphate + 180 H+ + PAS_chr3_0073_OG_M1_misfolding_acc  (endoplasmic reticulum)

12921. PAS_chr3_0073_OG_M1_COPII_TransM_ERGL1B_sec_Sec12p_Sar1p_Sec23p_Sec24p_Bet1p_Bos1p_complex Pre budding complex forming for soluble proteins (PAS_chr3_0073_COPII_TransM_ERGL1B_sec_Sec12p_Sar1p_Sec23p_Sec24p_Bet1p_Bos1p_complex)
   H2O + GTP + PAS_chr3_0073_OG_M1 → Phosphate + H+ + GDP + PAS_chr3_0073_OG_M1_COP_coated  (endoplasmic reticulum)

12922. PAS_chr3_0073_OG_M1_COPII_TransM_ERGL1B_sec_Sec12p_Sar1p_Shl23p_Lst1p_Bet1p_Bos1p_complex Pre budding complex forming for soluble proteins (PAS_chr3_0073_COPII_TransM_ERGL1B_sec_Sec12p_Sar1p_Shl23p_Lst1p_Bet1p_Bos1p_complex)
   H2O + GTP + PAS_chr3_0073_OG_M1 → Phosphate + H+ + GDP + PAS_chr3_0073_OG_M1_COP_coated  (endoplasmic reticulum)

12923. PAS_chr3_0082 folding into c (PAS_chr3_0082_folding_c)
   PAS_chr3_0082_peptide → PAS_chr3_0082_folding  (cytoplasm)

12924. PAS_chr3_0082 Misfolding (PAS_chr3_0082_misfold_c)
   PAS_chr3_0082_folding → PAS_chr3_0082_misfolding  (cytoplasm)

12925. PAS_chr3_0082 Misfolding (PAS_chr3_0082_degradation_misfolding_c)
   PAS_chr3_0082_misfolding → PAS_chr3_0082_subunit  (cytoplasm)

12926. r_PAS_chr3_0082_subunit_degradation
   566 H2O + 566 ATP + PAS_chr3_0082_subunit → 566 H+ + 566 Phosphate + 11 L-Glutamine + 26 L-Glutamate + 566 ADP + 4 L-Methionine + 29 L-Serine + 56 L-Alanine + 29 L-Aspartate + 38 Glycine + 19 L-Asparagine + 12 L-Arginine + 5 L-Tryptophan + 13 L-Phenylalanine + 34 L-Lysine + 14 L-Tyrosine + 21 L-Threonine + 37 L-Leucine + 7 L-Histidine + 31 L-Valine + 19 L-Proline + 32 L-Isoleucine  (cytoplasm)

12927. PAS_chr3_0085 folding into c (PAS_chr3_0085_folding_c)
   PAS_chr3_0085_peptide → PAS_chr3_0085_folding  (cytoplasm)

12928. PAS_chr3_0085 Misfolding (PAS_chr3_0085_misfold_c)
   PAS_chr3_0085_folding → PAS_chr3_0085_misfolding  (cytoplasm)

12929. PAS_chr3_0085 Misfolding (PAS_chr3_0085_degradation_misfolding_c)
   PAS_chr3_0085_misfolding → PAS_chr3_0085_subunit  (cytoplasm)

12930. r_PAS_chr3_0085_subunit_degradation
   731 H2O + 731 ATP + PAS_chr3_0085_subunit → 731 H+ + 731 Phosphate + 14 L-Glutamine + 42 L-Glutamate + 731 ADP + 18 L-Methionine + 37 L-Serine + 51 L-Alanine + 25 L-Aspartate + 42 Glycine + 22 L-Asparagine + 22 L-Arginine + L-Tryptophan + 18 L-Phenylalanine + 38 L-Lysine + 15 L-Tyrosine + 33 L-Threonine + 5 L-Cysteine + 53 L-Leucine + 17 L-Histidine + 43 L-Valine + 25 L-Proline + 43 L-Isoleucine  (cytoplasm)

12931. PAS_chr3_0095 folding into c (PAS_chr3_0095_folding_c)
   PAS_chr3_0095_peptide → PAS_chr3_0095_folding  (cytoplasm)

12932. PAS_chr3_0095 Misfolding (PAS_chr3_0095_misfold_c)
   PAS_chr3_0095_folding → PAS_chr3_0095_misfolding  (cytoplasm)

12933. PAS_chr3_0095 Misfolding (PAS_chr3_0095_degradation_misfolding_c)
   PAS_chr3_0095_misfolding → PAS_chr3_0095_subunit  (cytoplasm)

12934. r_PAS_chr3_0095_subunit_degradation
   787 H2O + 787 ATP + PAS_chr3_0095_subunit → 787 H+ + 787 Phosphate + 25 L-Glutamine + 34 L-Glutamate + 787 ADP + 18 L-Methionine + 48 L-Serine + 32 L-Alanine + 34 L-Aspartate + 41 Glycine + 38 L-Asparagine + 18 L-Arginine + 5 L-Tryptophan + 28 L-Phenylalanine + 29 L-Lysine + 27 L-Tyrosine + 33 L-Threonine + 6 L-Cysteine + 54 L-Leucine + 19 L-Histidine + 45 L-Valine + 25 L-Proline + 48 L-Isoleucine  (cytoplasm)

12935. PAS_chr3_0099_Post_translation_PSTA_sec_RAC_complex
   PAS_chr3_0099_peptide → PAS_chr3_0099_translocate_1  (cytoplasm)

12936. PAS_chr3_0099_Post_translation_PSTA_sec_Ssa1_Ydj1_Snl1_complex
   H2O + ATP + PAS_chr3_0099_translocate_1 → H+ + Phosphate + ADP + PAS_chr3_0099_translocate_2  (cytoplasm)

12937. PAS_chr3_0099_Post_translation_PSTA_sec_SEC61SEC63C_complex
   PAS_chr3_0099_translocate_2 → PAS_chr3_0099_translocate_3  (cytoplasm)

12938. PAS_chr3_0099_OG_EROG_Pmt2p_Pmt5p_Pmt1p_Pmt6p_Pmt4p_complex ER O-glycosylation (PAS_chr3_0099_OG_EROG_sec_Pmt2p_Pmt5p_Pmt1p_Pmt6p_Pmt4p_complex)
   2 Dolichyl phosphate D-mannose + PAS_chr3_0099 → 2 Dolichyl phosphate + PAS_chr3_0099_OG_M1  (endoplasmic reticulum)

12939. PAS chr3 0099 OG M1 ERAD misfold sec Kar2p complex (PAS_chr3_0099_misfold_ERAD_sec_Kar2p_complex)
   10 ATP + 10 H2O + PAS_chr3_0099_OG_M1 → 10 ADP + 10 Phosphate + 10 H+ + PAS_chr3_0099_OG_M1_misf  (endoplasmic reticulum)

12940. PAS chr3 0099 OG M1 ERAD2B (PAS_chr3_0099_ERAD2B)
   PAS_chr3_0099_OG_M1_misf → PAS_chr3_0099_OG_M1_misf_G1  (endoplasmic reticulum)

12941. PAS_chr3_0099_OG_M1_ER no real function3 (PAS_chr3_0099_ERAD3B)
   PAS_chr3_0099_OG_M1_misf_G1 → PAS_chr3_0099_OG_M1_misf_G2  (endoplasmic reticulum)

12942. PAS_chr3_0099_OG_M1_ER no real function4 (PAS_chr3_0099_ERAD4B)
   PAS_chr3_0099_OG_M1_misf_G2 → PAS_chr3_0099_OG_M1_misf_G3  (endoplasmic reticulum)

12943. PAS chr3 0099 OG M1 GPImisfoldII (PAS_chr3_0099_ERAD5B)
   PAS_chr3_0099_OG_M1_misf_G3 → PAS_chr3_0099_OG_M1_misf_G4  (endoplasmic reticulum)

12944. PAS_chr3_0099_OG_M1_Survaliancecplx formation of misfoled protein_Yos9p_Hrd3p_Hrd1p_Usa1p_Der1p (PAS_chr3_0099_ERADL_sec_Ubc6p_Ubc7p_Yos9p_Hrd1p_Hrd3p_Der1p_Usa1p_complex)
   PAS_chr3_0099_OG_M1_misf_G4 → PAS_chr3_0099_OG_M1_misf_G5  (endoplasmic reticulum)

12945. PAS chr3 0099 OG M1 cycle accumulation (PAS_chr3_0099_cycle_accumulation)
   PAS_chr3_0099_OG_M1_misf → PAS_chr3_0099_OG_M1_misf2  (endoplasmic reticulum)

12946. PAS chr3 0099 OG M1 cycle accumulation sec acc kar2p complex (PAS_chr3_0099_cycle_accumulation_sec_acc_Kar2p_complex)
   100 ATP + 100 H2O + PAS_chr3_0099_OG_M1_misf2 → 100 ADP + 100 Phosphate + 100 H+ + PAS_chr3_0099_OG_M1_misfolding_acc  (endoplasmic reticulum)

12947. PAS_chr3_0099_OG_M1_COPII_TransM_ERGL1B_sec_Sec12p_Sar1p_Sec23p_Sec24p_Bet1p_Bos1p_complex Pre budding complex forming for soluble proteins (PAS_chr3_0099_COPII_TransM_ERGL1B_sec_Sec12p_Sar1p_Sec23p_Sec24p_Bet1p_Bos1p_complex)
   H2O + GTP + PAS_chr3_0099_OG_M1 → Phosphate + H+ + GDP + PAS_chr3_0099_OG_M1_COP_coated  (endoplasmic reticulum)

12948. PAS_chr3_0099_OG_M1_COPII_TransM_ERGL1B_sec_Sec12p_Sar1p_Shl23p_Lst1p_Bet1p_Bos1p_complex Pre budding complex forming for soluble proteins (PAS_chr3_0099_COPII_TransM_ERGL1B_sec_Sec12p_Sar1p_Shl23p_Lst1p_Bet1p_Bos1p_complex)
   H2O + GTP + PAS_chr3_0099_OG_M1 → Phosphate + H+ + GDP + PAS_chr3_0099_OG_M1_COP_coated  (endoplasmic reticulum)

12949. PAS_chr3_0107_Post_translation_PSTA_sec_RAC_complex
   PAS_chr3_0107_peptide → PAS_chr3_0107_translocate_1  (cytoplasm)

12950. PAS_chr3_0107_Post_translation_PSTA_sec_Ssa1_Ydj1_Snl1_complex
   H2O + ATP + PAS_chr3_0107_translocate_1 → H+ + Phosphate + ADP + PAS_chr3_0107_translocate_2  (cytoplasm)

12951. PAS_chr3_0107_Post_translation_PSTA_sec_SEC61SEC63C_complex
   PAS_chr3_0107_translocate_2 → PAS_chr3_0107_translocate_3  (cytoplasm)

12952. PAS_chr3_0107_OG_EROG_Pmt2p_Pmt5p_Pmt1p_Pmt6p_Pmt4p_complex ER O-glycosylation (PAS_chr3_0107_OG_EROG_sec_Pmt2p_Pmt5p_Pmt1p_Pmt6p_Pmt4p_complex)
   Dolichyl phosphate D-mannose + PAS_chr3_0107 → Dolichyl phosphate + PAS_chr3_0107_OG_M1  (endoplasmic reticulum)

12953. PAS chr3 0107 OG M1 ERAD misfold sec Kar2p complex (PAS_chr3_0107_misfold_ERAD_sec_Kar2p_complex)
   12 ATP + 12 H2O + PAS_chr3_0107_OG_M1 → 12 ADP + 12 Phosphate + 12 H+ + PAS_chr3_0107_OG_M1_misf  (endoplasmic reticulum)

12954. PAS chr3 0107 OG M1 ERAD2B (PAS_chr3_0107_ERAD2B)
   PAS_chr3_0107_OG_M1_misf → PAS_chr3_0107_OG_M1_misf_G1  (endoplasmic reticulum)

12955. PAS_chr3_0107_OG_M1_ER no real function3 (PAS_chr3_0107_ERAD3B)
   PAS_chr3_0107_OG_M1_misf_G1 → PAS_chr3_0107_OG_M1_misf_G2  (endoplasmic reticulum)

12956. PAS_chr3_0107_OG_M1_ER no real function4 (PAS_chr3_0107_ERAD4B)
   PAS_chr3_0107_OG_M1_misf_G2 → PAS_chr3_0107_OG_M1_misf_G3  (endoplasmic reticulum)

12957. PAS chr3 0107 OG M1 GPImisfoldII (PAS_chr3_0107_ERAD5B)
   PAS_chr3_0107_OG_M1_misf_G3 → PAS_chr3_0107_OG_M1_misf_G4  (endoplasmic reticulum)

12958. PAS chr3 0107 OG M1 sec Ubc6p Ubc7p Hrd1p Hrd3p Der1p complex (PAS_chr3_0107_ERADM_sec_Ubc6p_Ubc7p_Hrd1p_Hrd3p_Der1p_complex)
   PAS_chr3_0107_OG_M1_misf_G4 → PAS_chr3_0107_OG_M1_misf_G5  (endoplasmic reticulum)

12959. PAS chr3 0107 OG M1 ERADM2 sec Ubc6p Ubc7p Doa10p complex (PAS_chr3_0107_ERADM2_sec_Ubc6p_Ubc7p_Doa10p_complex)
   PAS_chr3_0107_OG_M1_misf_G4 → PAS_chr3_0107_OG_M1_misf_G5  (endoplasmic reticulum)

12960. PAS chr3 0107 OG M1 cycle accumulation (PAS_chr3_0107_cycle_accumulation)
   PAS_chr3_0107_OG_M1_misf → PAS_chr3_0107_OG_M1_misf2  (endoplasmic reticulum)

12961. PAS chr3 0107 OG M1 cycle accumulation sec acc kar2p complex (PAS_chr3_0107_cycle_accumulation_sec_acc_Kar2p_complex)
   120 ATP + 120 H2O + PAS_chr3_0107_OG_M1_misf2 → 120 ADP + 120 Phosphate + 120 H+ + PAS_chr3_0107_OG_M1_misfolding_acc  (endoplasmic reticulum)

12962. PAS_chr3_0107_OG_M1_COPII_TransM_ERGL1B_sec_Sec12p_Sar1p_Sec23p_Sec24p_Bet1p_Bos1p_complex Pre budding complex forming for soluble proteins (PAS_chr3_0107_COPII_TransM_ERGL1B_sec_Sec12p_Sar1p_Sec23p_Sec24p_Bet1p_Bos1p_complex)
   H2O + GTP + PAS_chr3_0107_OG_M1 → Phosphate + H+ + GDP + PAS_chr3_0107_OG_M1_COP_coated  (endoplasmic reticulum)

12963. PAS_chr3_0107_OG_M1_COPII_TransM_ERGL1B_sec_Sec12p_Sar1p_Shl23p_Lst1p_Bet1p_Bos1p_complex Pre budding complex forming for soluble proteins (PAS_chr3_0107_COPII_TransM_ERGL1B_sec_Sec12p_Sar1p_Shl23p_Lst1p_Bet1p_Bos1p_complex)
   H2O + GTP + PAS_chr3_0107_OG_M1 → Phosphate + H+ + GDP + PAS_chr3_0107_OG_M1_COP_coated  (endoplasmic reticulum)

12964. PAS_chr3_0124_Post_translation_PSTA_sec_RAC_complex
   PAS_chr3_0124_peptide → PAS_chr3_0124_translocate_1  (cytoplasm)

12965. PAS_chr3_0124_Post_translation_PSTA_sec_Ssa1_Ydj1_Snl1_complex
   H2O + ATP + PAS_chr3_0124_translocate_1 → H+ + Phosphate + ADP + PAS_chr3_0124_translocate_2  (cytoplasm)

12966. PAS_chr3_0124_Post_translation_PSTA_sec_SEC61SEC63C_complex
   PAS_chr3_0124_translocate_2 → PAS_chr3_0124_translocate_3  (cytoplasm)

12967. PAS_chr3_0124_OG_EROG_Pmt2p_Pmt5p_Pmt1p_Pmt6p_Pmt4p_complex ER O-glycosylation (PAS_chr3_0124_OG_EROG_sec_Pmt2p_Pmt5p_Pmt1p_Pmt6p_Pmt4p_complex)
   Dolichyl phosphate D-mannose + PAS_chr3_0124 → Dolichyl phosphate + PAS_chr3_0124_OG_M1  (endoplasmic reticulum)

12968. PAS_chr3_0124_OG_M1_ERNG_NG_OSTC_complex ER N-glycosylation (PAS_chr3_0124_ERNG_NG_sec_OSTC_complex)
   2 (Glc)3(GlcNAc)2(Man)9(PP-Dol)1 + PAS_chr3_0124_OG_M1 → 2 Dolichyl phosphate + PAS_chr3_0124_OG_M1_G3M9  (endoplasmic reticulum)

12969. PAS_chr3_0124_OG_M1_ERNG_FLI_NG_Cwh41p_complex ER Glycan trimming I (PAS_chr3_0124_ERNG_FLI_NG_sec_Cwh41p_complex)
   2 H2O + PAS_chr3_0124_OG_M1_G3M9 → 2 D-Glucose + PAS_chr3_0124_OG_M1_G2M9  (endoplasmic reticulum)

12970. PAS_chr3_0124_OG_M1_ERNG_FLII_NG_Rot2p_complex ER Glycan trimming II (PAS_chr3_0124_ERNG_FLII_NG_sec_Rot2p_complex)
   2 H2O + PAS_chr3_0124_OG_M1_G2M9 → 2 D-Glucose + PAS_chr3_0124_OG_M1_G1M9  (endoplasmic reticulum)

12971. PAS_chr3_0124_OG_M1_ERNG_FLIII_NG_Rot2p_complex ER Glycan trimming III (PAS_chr3_0124_ERNG_FLIII_NG_sec_Rot2p_complex)
   2 H2O + PAS_chr3_0124_OG_M1_G1M9 → 2 D-Glucose + PAS_chr3_0124_OG_M1_M9  (endoplasmic reticulum)

12972. PAS_chr3_0124_OG_M1_ERNG_FLIV_NG_Mns1p_complex ER demanosylation I (PAS_chr3_0124_ERNG_FLIV_NG_sec_Mns1p_complex)
   2 H2O + PAS_chr3_0124_OG_M1_M9 → 2 D-Mannose + PAS_chr3_0124_OG_M1_M8  (endoplasmic reticulum)

12973. PAS_chr3_0124_OG_M1_M8_COPII_TransM_ERGL1B_sec_Sec12p_Sar1p_Sec23p_Sec24p_Bet1p_Bos1p_complex Pre budding complex forming for soluble proteins (PAS_chr3_0124_COPII_TransM_ERGL1B_sec_Sec12p_Sar1p_Sec23p_Sec24p_Bet1p_Bos1p_complex)
   H2O + GTP + PAS_chr3_0124_OG_M1_M8 → Phosphate + H+ + GDP + PAS_chr3_0124_OG_M1_M8_COP_coated  (endoplasmic reticulum)

12974. PAS_chr3_0124_OG_M1_M8_COPII_TransM_ERGL1B_sec_Sec12p_Sar1p_Shl23p_Lst1p_Bet1p_Bos1p_complex Pre budding complex forming for soluble proteins (PAS_chr3_0124_COPII_TransM_ERGL1B_sec_Sec12p_Sar1p_Shl23p_Lst1p_Bet1p_Bos1p_complex)
   H2O + GTP + PAS_chr3_0124_OG_M1_M8 → Phosphate + H+ + GDP + PAS_chr3_0124_OG_M1_M8_COP_coated  (endoplasmic reticulum)

12975. PAS chr3 0124 OG M1 M9 ERAD misfold sec Kar2p complex (PAS_chr3_0124_misfold_ERAD_sec_Kar2p_complex)
   12 ATP + 12 H2O + PAS_chr3_0124_OG_M1_M9 → 12 ADP + 12 Phosphate + 12 H+ + PAS_chr3_0124_OG_M1_M9_misf  (endoplasmic reticulum)

12976. PAS chr3 0124 OG M1 M9 ERAD2B (PAS_chr3_0124_ERAD2B)
   PAS_chr3_0124_OG_M1_M9_misf → PAS_chr3_0124_OG_M1_M9_misf_G1  (endoplasmic reticulum)

12977. PAS_chr3_0124_OG_M1_M9_ER demanosylation_s_ERAD3A_sec_Mns1p_complex (PAS_chr3_0124_ERAD3A_sec_Mns1p_complex)
   2 H2O + PAS_chr3_0124_OG_M1_M9_misf_G1 → 2 D-Mannose + PAS_chr3_0124_OG_M1_M9_misf_G2  (endoplasmic reticulum)

12978. PAS_chr3_0124_OG_M1_M9_ERNG_FL_NG_Htm1p_Pdi1P complex ER demanosylation (PAS_chr3_0124_ERAD4A_sec_Mnl1p_Pdi1p_complex)
   2 H2O + PAS_chr3_0124_OG_M1_M9_misf_G2 → 2 D-Mannose + PAS_chr3_0124_OG_M1_M9_misf_G3  (endoplasmic reticulum)

12979. PAS chr3 0124 OG M1 M9 GPImisfoldII (PAS_chr3_0124_ERAD5B)
   PAS_chr3_0124_OG_M1_M9_misf_G3 → PAS_chr3_0124_OG_M1_M9_misf_G4  (endoplasmic reticulum)

12980. PAS chr3 0124 OG M1 M9 sec Ubc6p Ubc7p Hrd1p Hrd3p Der1p complex (PAS_chr3_0124_ERADM_sec_Ubc6p_Ubc7p_Hrd1p_Hrd3p_Der1p_complex)
   PAS_chr3_0124_OG_M1_M9_misf_G4 → PAS_chr3_0124_OG_M1_M9_misf_G5  (endoplasmic reticulum)

12981. PAS chr3 0124 OG M1 M9 ERADM2 sec Ubc6p Ubc7p Doa10p complex (PAS_chr3_0124_ERADM2_sec_Ubc6p_Ubc7p_Doa10p_complex)
   PAS_chr3_0124_OG_M1_M9_misf_G4 → PAS_chr3_0124_OG_M1_M9_misf_G5  (endoplasmic reticulum)

12982. PAS chr3 0124 OG M1 M9 cycle accumulation (PAS_chr3_0124_cycle_accumulation)
   PAS_chr3_0124_OG_M1_M9_misf → PAS_chr3_0124_OG_M1_M9_misf2  (endoplasmic reticulum)

12983. PAS chr3 0124 OG M1 M9 cycle accumulation sec acc kar2p complex (PAS_chr3_0124_cycle_accumulation_sec_acc_Kar2p_complex)
   120 ATP + 120 H2O + PAS_chr3_0124_OG_M1_M9_misf2 → 120 ADP + 120 Phosphate + 120 H+ + PAS_chr3_0124_OG_M1_M9_misfolding_acc  (endoplasmic reticulum)

12984. PAS_chr3_0144 folding into c (PAS_chr3_0144_folding_c)
   PAS_chr3_0144_peptide → PAS_chr3_0144_folding  (cytoplasm)

12985. PAS_chr3_0144 Misfolding (PAS_chr3_0144_misfold_c)
   PAS_chr3_0144_folding → PAS_chr3_0144_misfolding  (cytoplasm)

12986. PAS_chr3_0144 Misfolding (PAS_chr3_0144_degradation_misfolding_c)
   PAS_chr3_0144_misfolding → PAS_chr3_0144_subunit  (cytoplasm)

12987. r_PAS_chr3_0144_subunit_degradation
   765 H2O + 765 ATP + PAS_chr3_0144_subunit → 765 H+ + 765 Phosphate + 26 L-Glutamine + 40 L-Glutamate + 765 ADP + 13 L-Methionine + 31 L-Serine + 43 L-Alanine + 36 L-Aspartate + 29 Glycine + 32 L-Asparagine + 26 L-Arginine + 4 L-Tryptophan + 27 L-Phenylalanine + 39 L-Lysine + 17 L-Tyrosine + 41 L-Threonine + 9 L-Cysteine + 59 L-Leucine + 8 L-Histidine + 35 L-Valine + 32 L-Proline + 43 L-Isoleucine  (cytoplasm)

12988. PAS_chr3_0156 folding into c (PAS_chr3_0156_folding_c)
   PAS_chr3_0156_peptide → PAS_chr3_0156_folding  (cytoplasm)

12989. PAS_chr3_0156 Misfolding (PAS_chr3_0156_misfold_c)
   PAS_chr3_0156_folding → PAS_chr3_0156_misfolding  (cytoplasm)

12990. PAS_chr3_0156 Misfolding (PAS_chr3_0156_degradation_misfolding_c)
   PAS_chr3_0156_misfolding → PAS_chr3_0156_subunit  (cytoplasm)

12991. r_PAS_chr3_0156_subunit_degradation
   315 H2O + 315 ATP + PAS_chr3_0156_subunit → 315 H+ + 315 Phosphate + 7 L-Glutamine + 12 L-Glutamate + 315 ADP + 5 L-Methionine + 17 L-Serine + 16 L-Alanine + 13 L-Aspartate + 17 Glycine + 7 L-Asparagine + 11 L-Arginine + 3 L-Tryptophan + 7 L-Phenylalanine + 15 L-Lysine + 4 L-Tyrosine + 13 L-Threonine + 2 L-Cysteine + 29 L-Leucine + 6 L-Histidine + 23 L-Valine + 15 L-Proline + 22 L-Isoleucine  (cytoplasm)

12992. PAS_chr3_0165 folding into c (PAS_chr3_0165_folding_c)
   PAS_chr3_0165_peptide → PAS_chr3_0165_folding  (cytoplasm)

12993. PAS_chr3_0165 Misfolding (PAS_chr3_0165_misfold_c)
   PAS_chr3_0165_folding → PAS_chr3_0165_misfolding  (cytoplasm)

12994. PAS_chr3_0165 Misfolding (PAS_chr3_0165_degradation_misfolding_c)
   PAS_chr3_0165_misfolding → PAS_chr3_0165_subunit  (cytoplasm)

12995. r_PAS_chr3_0165_subunit_degradation
   529 H2O + 529 ATP + PAS_chr3_0165_subunit → 529 H+ + 529 Phosphate + 21 L-Glutamine + 22 L-Glutamate + 529 ADP + 10 L-Methionine + 29 L-Serine + 24 L-Alanine + 36 L-Aspartate + 22 Glycine + 7 L-Asparagine + 13 L-Arginine + 2 L-Tryptophan + 34 L-Phenylalanine + 37 L-Lysine + 11 L-Tyrosine + 27 L-Threonine + 3 L-Cysteine + 28 L-Leucine + 11 L-Histidine + 24 L-Valine + 21 L-Proline + 26 L-Isoleucine  (cytoplasm)

12996. PAS_chr3_0166 folding into c (PAS_chr3_0166_folding_c)
   PAS_chr3_0166_peptide → PAS_chr3_0166_folding  (cytoplasm)

12997. PAS_chr3_0166 Misfolding (PAS_chr3_0166_misfold_c)
   PAS_chr3_0166_folding → PAS_chr3_0166_misfolding  (cytoplasm)

12998. PAS_chr3_0166 Misfolding (PAS_chr3_0166_degradation_misfolding_c)
   PAS_chr3_0166_misfolding → PAS_chr3_0166_subunit  (cytoplasm)

12999. r_PAS_chr3_0166_subunit_degradation
   854 H2O + 854 ATP + PAS_chr3_0166_subunit → 854 H+ + 854 Phosphate + 28 L-Glutamine + 46 L-Glutamate + 854 ADP + 19 L-Methionine + 37 L-Serine + 47 L-Alanine + 37 L-Aspartate + 41 Glycine + 26 L-Asparagine + 30 L-Arginine + 7 L-Tryptophan + 33 L-Phenylalanine + 51 L-Lysine + 27 L-Tyrosine + 32 L-Threonine + 2 L-Cysteine + 77 L-Leucine + 13 L-Histidine + 38 L-Valine + 26 L-Proline + 41 L-Isoleucine  (cytoplasm)

13000. PAS_chr3_0167 folding into c (PAS_chr3_0167_folding_c)
   PAS_chr3_0167_peptide → PAS_chr3_0167_folding  (cytoplasm)

13001. PAS_chr3_0167 Misfolding (PAS_chr3_0167_misfold_c)
   PAS_chr3_0167_folding → PAS_chr3_0167_misfolding  (cytoplasm)

13002. PAS_chr3_0167 Misfolding (PAS_chr3_0167_degradation_misfolding_c)
   PAS_chr3_0167_misfolding → PAS_chr3_0167_subunit  (cytoplasm)

13003. r_PAS_chr3_0167_subunit_degradation
   267 H2O + 267 ATP + PAS_chr3_0167_subunit → 267 H+ + 267 Phosphate + 7 L-Glutamine + 17 L-Glutamate + 267 ADP + 9 L-Methionine + 10 L-Serine + 16 L-Alanine + 15 L-Aspartate + 14 Glycine + 7 L-Asparagine + 15 L-Arginine + 4 L-Phenylalanine + 9 L-Lysine + 5 L-Tyrosine + 14 L-Threonine + 5 L-Cysteine + 21 L-Leucine + 4 L-Histidine + 13 L-Valine + 9 L-Proline + 13 L-Isoleucine  (cytoplasm)

13004. PAS_chr3_0177_Post_translation_PSTA_sec_RAC_complex
   PAS_chr3_0177_peptide → PAS_chr3_0177_translocate_1  (cytoplasm)

13005. PAS_chr3_0177_Post_translation_PSTA_sec_Ssa1_Ydj1_Snl1_complex
   H2O + ATP + PAS_chr3_0177_translocate_1 → H+ + Phosphate + ADP + PAS_chr3_0177_translocate_2  (cytoplasm)

13006. PAS_chr3_0177_Post_translation_PSTA_sec_SEC61SEC63C_complex
   PAS_chr3_0177_translocate_2 → PAS_chr3_0177_translocate_3  (cytoplasm)

13007. PAS_chr3_0184 signal peptide recognition (PAS_chr3_0184_co_translation_TC_sec_SRPC_complex)
   PAS_chr3_0184_peptide → PAS_chr3_0184_translocate_1  (cytoplasm)

13008. PAS_chr3_0184 signal peptide recognition (PAS_chr3_0184_co_translation_TC_sec_SRC_complex)
   PAS_chr3_0184_translocate_1 → PAS_chr3_0184_translocate_2  (cytoplasm)

13009. Biding of PAS_chr3_0184-SRPC-SRC to the translocator SEC61C SRCPC and SRC dissociation (PAS_chr3_0184_co_translation_TC_sec_SEC61C_complex)
   2 H2O + 2 GTP + PAS_chr3_0184_translocate_2 → H+ + 2 Phosphate + 2 GDP + PAS_chr3_0184_translocate_3  (cytoplasm)

13010. Biding of PAS_chr3_0184-SRPC-SRC to the translocator SEC61C alternative SRCPC and SRC dissociation (PAS_chr3_0184_co_translation_TC_sec_SSH1C_complex)
   2 H2O + 2 GTP + PAS_chr3_0184_translocate_2 → H+ + 2 Phosphate + 2 GDP + PAS_chr3_0184_translocate_3  (cytoplasm)

13011. PAS_chr3_0184_OG_EROG_Pmt2p_Pmt5p_Pmt1p_Pmt6p_Pmt4p_complex ER O-glycosylation (PAS_chr3_0184_OG_EROG_sec_Pmt2p_Pmt5p_Pmt1p_Pmt6p_Pmt4p_complex)
   Dolichyl phosphate D-mannose + PAS_chr3_0184 → Dolichyl phosphate + PAS_chr3_0184_OG_M1  (endoplasmic reticulum)

13012. PAS_chr3_0184_OG_M1_ERNG_NG_OSTC_complex ER N-glycosylation (PAS_chr3_0184_ERNG_NG_sec_OSTC_complex)
   (Glc)3(GlcNAc)2(Man)9(PP-Dol)1 + PAS_chr3_0184_OG_M1 → Dolichyl phosphate + PAS_chr3_0184_OG_M1_G3M9  (endoplasmic reticulum)

13013. PAS_chr3_0184_OG_M1_ERNG_FLI_NG_Cwh41p_complex ER Glycan trimming I (PAS_chr3_0184_ERNG_FLI_NG_sec_Cwh41p_complex)
   H2O + PAS_chr3_0184_OG_M1_G3M9 → D-Glucose + PAS_chr3_0184_OG_M1_G2M9  (endoplasmic reticulum)

13014. PAS_chr3_0184_OG_M1_ERNG_FLII_NG_Rot2p_complex ER Glycan trimming II (PAS_chr3_0184_ERNG_FLII_NG_sec_Rot2p_complex)
   H2O + PAS_chr3_0184_OG_M1_G2M9 → D-Glucose + PAS_chr3_0184_OG_M1_G1M9  (endoplasmic reticulum)

13015. PAS_chr3_0184_OG_M1_ERNG_FLIII_NG_Rot2p_complex ER Glycan trimming III (PAS_chr3_0184_ERNG_FLIII_NG_sec_Rot2p_complex)
   H2O + PAS_chr3_0184_OG_M1_G1M9 → D-Glucose + PAS_chr3_0184_OG_M1_M9  (endoplasmic reticulum)

13016. PAS_chr3_0184_OG_M1_ERNG_FLIV_NG_Mns1p_complex ER demanosylation I (PAS_chr3_0184_ERNG_FLIV_NG_sec_Mns1p_complex)
   H2O + PAS_chr3_0184_OG_M1_M9 → D-Mannose + PAS_chr3_0184_OG_M1_M8  (endoplasmic reticulum)

13017. PAS_chr3_0184_OG_M1_M8_COPII_TransM_ERGL1B_sec_Sec12p_Sar1p_Sec23p_Sec24p_Bet1p_Bos1p_complex Pre budding complex forming for soluble proteins (PAS_chr3_0184_COPII_TransM_ERGL1B_sec_Sec12p_Sar1p_Sec23p_Sec24p_Bet1p_Bos1p_complex)
   H2O + GTP + PAS_chr3_0184_OG_M1_M8 → Phosphate + H+ + GDP + PAS_chr3_0184_OG_M1_M8_COP_coated  (endoplasmic reticulum)

13018. PAS_chr3_0184_OG_M1_M8_COPII_TransM_ERGL1B_sec_Sec12p_Sar1p_Shl23p_Lst1p_Bet1p_Bos1p_complex Pre budding complex forming for soluble proteins (PAS_chr3_0184_COPII_TransM_ERGL1B_sec_Sec12p_Sar1p_Shl23p_Lst1p_Bet1p_Bos1p_complex)
   H2O + GTP + PAS_chr3_0184_OG_M1_M8 → Phosphate + H+ + GDP + PAS_chr3_0184_OG_M1_M8_COP_coated  (endoplasmic reticulum)

13019. PAS chr3 0184 OG M1 M9 ERAD misfold sec Kar2p complex (PAS_chr3_0184_misfold_ERAD_sec_Kar2p_complex)
   12 ATP + 12 H2O + PAS_chr3_0184_OG_M1_M9 → 12 ADP + 12 Phosphate + 12 H+ + PAS_chr3_0184_OG_M1_M9_misf  (endoplasmic reticulum)

13020. PAS chr3 0184 OG M1 M9 ERAD2B (PAS_chr3_0184_ERAD2B)
   PAS_chr3_0184_OG_M1_M9_misf → PAS_chr3_0184_OG_M1_M9_misf_G1  (endoplasmic reticulum)

13021. PAS_chr3_0184_OG_M1_M9_ER demanosylation_s_ERAD3A_sec_Mns1p_complex (PAS_chr3_0184_ERAD3A_sec_Mns1p_complex)
   H2O + PAS_chr3_0184_OG_M1_M9_misf_G1 → D-Mannose + PAS_chr3_0184_OG_M1_M9_misf_G2  (endoplasmic reticulum)

13022. PAS_chr3_0184_OG_M1_M9_ERNG_FL_NG_Htm1p_Pdi1P complex ER demanosylation (PAS_chr3_0184_ERAD4A_sec_Mnl1p_Pdi1p_complex)
   H2O + PAS_chr3_0184_OG_M1_M9_misf_G2 → D-Mannose + PAS_chr3_0184_OG_M1_M9_misf_G3  (endoplasmic reticulum)

13023. PAS chr3 0184 OG M1 M9 GPImisfoldII (PAS_chr3_0184_ERAD5B)
   PAS_chr3_0184_OG_M1_M9_misf_G3 → PAS_chr3_0184_OG_M1_M9_misf_G4  (endoplasmic reticulum)

13024. PAS_chr3_0184_OG_M1_M9_Survaliancecplx formation of misfoled protein_Yos9p_Hrd3p_Hrd1p_Usa1p_Der1p (PAS_chr3_0184_ERADL_sec_Ubc6p_Ubc7p_Yos9p_Hrd1p_Hrd3p_Der1p_Usa1p_complex)
   PAS_chr3_0184_OG_M1_M9_misf_G4 → PAS_chr3_0184_OG_M1_M9_misf_G5  (endoplasmic reticulum)

13025. PAS chr3 0184 OG M1 M9 cycle accumulation (PAS_chr3_0184_cycle_accumulation)
   PAS_chr3_0184_OG_M1_M9_misf → PAS_chr3_0184_OG_M1_M9_misf2  (endoplasmic reticulum)

13026. PAS chr3 0184 OG M1 M9 cycle accumulation sec acc kar2p complex (PAS_chr3_0184_cycle_accumulation_sec_acc_Kar2p_complex)
   120 ATP + 120 H2O + PAS_chr3_0184_OG_M1_M9_misf2 → 120 ADP + 120 Phosphate + 120 H+ + PAS_chr3_0184_OG_M1_M9_misfolding_acc  (endoplasmic reticulum)

13027. PAS_chr3_0188 folding into c (PAS_chr3_0188_folding_c)
   PAS_chr3_0188_peptide → PAS_chr3_0188_folding  (cytoplasm)

13028. PAS_chr3_0188 Misfolding (PAS_chr3_0188_misfold_c)
   PAS_chr3_0188_folding → PAS_chr3_0188_misfolding  (cytoplasm)

13029. PAS_chr3_0188 Misfolding (PAS_chr3_0188_degradation_misfolding_c)
   PAS_chr3_0188_misfolding → PAS_chr3_0188_subunit  (cytoplasm)

13030. r_PAS_chr3_0188_subunit_degradation
   728 H2O + 728 ATP + PAS_chr3_0188_subunit → 728 H+ + 728 Phosphate + 22 L-Glutamine + 34 L-Glutamate + 728 ADP + 11 L-Methionine + 40 L-Serine + 45 L-Alanine + 30 L-Aspartate + 42 Glycine + 25 L-Asparagine + 18 L-Arginine + 6 L-Tryptophan + 28 L-Phenylalanine + 35 L-Lysine + 12 L-Tyrosine + 32 L-Threonine + 3 L-Cysteine + 53 L-Leucine + 12 L-Histidine + 46 L-Valine + 24 L-Proline + 43 L-Isoleucine  (cytoplasm)

13031. PAS_chr3_0198_Post_translation_PSTA_sec_RAC_complex
   PAS_chr3_0198_peptide → PAS_chr3_0198_translocate_1  (cytoplasm)

13032. PAS_chr3_0198_Post_translation_PSTA_sec_Ssa1_Ydj1_Snl1_complex
   H2O + ATP + PAS_chr3_0198_translocate_1 → H+ + Phosphate + ADP + PAS_chr3_0198_translocate_2  (cytoplasm)

13033. PAS_chr3_0198_Post_translation_PSTA_sec_SEC61SEC63C_complex
   PAS_chr3_0198_translocate_2 → PAS_chr3_0198_translocate_3  (cytoplasm)

13034. PAS_chr3_0199 folding into c (PAS_chr3_0199_folding_c)
   PAS_chr3_0199_peptide → PAS_chr3_0199_folding  (cytoplasm)

13035. PAS_chr3_0199 Misfolding (PAS_chr3_0199_misfold_c)
   PAS_chr3_0199_folding → PAS_chr3_0199_misfolding  (cytoplasm)

13036. PAS_chr3_0199 Misfolding (PAS_chr3_0199_degradation_misfolding_c)
   PAS_chr3_0199_misfolding → PAS_chr3_0199_subunit  (cytoplasm)

13037. r_PAS_chr3_0199_subunit_degradation
   687 H2O + 687 ATP + PAS_chr3_0199_subunit → 687 H+ + 687 Phosphate + 20 L-Glutamine + 30 L-Glutamate + 687 ADP + 10 L-Methionine + 45 L-Serine + 28 L-Alanine + 35 L-Aspartate + 26 Glycine + 29 L-Asparagine + 25 L-Arginine + 6 L-Tryptophan + 23 L-Phenylalanine + 36 L-Lysine + 27 L-Tyrosine + 34 L-Threonine + 7 L-Cysteine + 52 L-Leucine + 11 L-Histidine + 27 L-Valine + 20 L-Proline + 39 L-Isoleucine  (cytoplasm)

13038. PAS_chr3_0215_Post_translation_PSTA_sec_RAC_complex
   PAS_chr3_0215_peptide → PAS_chr3_0215_translocate_1  (cytoplasm)

13039. PAS_chr3_0215_Post_translation_PSTA_sec_Ssa1_Ydj1_Snl1_complex
   H2O + ATP + PAS_chr3_0215_translocate_1 → H+ + Phosphate + ADP + PAS_chr3_0215_translocate_2  (cytoplasm)

13040. PAS_chr3_0215_Post_translation_PSTA_sec_SEC61SEC63C_complex
   PAS_chr3_0215_translocate_2 → PAS_chr3_0215_translocate_3  (cytoplasm)

13041. PAS_chr3_0216 folding into c (PAS_chr3_0216_folding_c)
   PAS_chr3_0216_peptide → PAS_chr3_0216_folding  (cytoplasm)

13042. PAS_chr3_0216 Misfolding (PAS_chr3_0216_misfold_c)
   PAS_chr3_0216_folding → PAS_chr3_0216_misfolding  (cytoplasm)

13043. PAS_chr3_0216 Misfolding (PAS_chr3_0216_degradation_misfolding_c)
   PAS_chr3_0216_misfolding → PAS_chr3_0216_subunit  (cytoplasm)

13044. r_PAS_chr3_0216_subunit_degradation
   539 H2O + 539 ATP + PAS_chr3_0216_subunit → 539 H+ + 539 Phosphate + 11 L-Glutamine + 39 L-Glutamate + 539 ADP + 6 L-Methionine + 16 L-Serine + 34 L-Alanine + 22 L-Aspartate + 31 Glycine + 17 L-Asparagine + 21 L-Arginine + 4 L-Tryptophan + 22 L-Phenylalanine + 28 L-Lysine + 16 L-Tyrosine + 28 L-Threonine + 5 L-Cysteine + 33 L-Leucine + 5 L-Histidine + 34 L-Valine + 20 L-Proline + 24 L-Isoleucine  (cytoplasm)

13045. PAS_chr3_0218_Post_translation_PSTA_sec_RAC_complex
   PAS_chr3_0218_peptide → PAS_chr3_0218_translocate_1  (cytoplasm)

13046. PAS_chr3_0218_Post_translation_PSTA_sec_Ssa1_Ydj1_Snl1_complex
   H2O + ATP + PAS_chr3_0218_translocate_1 → H+ + Phosphate + ADP + PAS_chr3_0218_translocate_2  (cytoplasm)

13047. PAS_chr3_0218_Post_translation_PSTA_sec_SEC61SEC63C_complex
   PAS_chr3_0218_translocate_2 → PAS_chr3_0218_translocate_3  (cytoplasm)

13048. PAS_chr3_0222_Post_translation_PSTA_sec_RAC_complex
   PAS_chr3_0222_peptide → PAS_chr3_0222_translocate_1  (cytoplasm)

13049. PAS_chr3_0222_Post_translation_PSTA_sec_Ssa1_Ydj1_Snl1_complex
   H2O + ATP + PAS_chr3_0222_translocate_1 → H+ + Phosphate + ADP + PAS_chr3_0222_translocate_2  (cytoplasm)

13050. PAS_chr3_0222_Post_translation_PSTA_sec_SEC61SEC63C_complex
   PAS_chr3_0222_translocate_2 → PAS_chr3_0222_translocate_3  (cytoplasm)

13051. PAS_chr3_0222_OG_EROG_Pmt2p_Pmt5p_Pmt1p_Pmt6p_Pmt4p_complex ER O-glycosylation (PAS_chr3_0222_OG_EROG_sec_Pmt2p_Pmt5p_Pmt1p_Pmt6p_Pmt4p_complex)
   Dolichyl phosphate D-mannose + PAS_chr3_0222 → Dolichyl phosphate + PAS_chr3_0222_OG_M1  (endoplasmic reticulum)

13052. PAS chr3 0222 OG M1 ERAD misfold sec Kar2p complex (PAS_chr3_0222_misfold_ERAD_sec_Kar2p_complex)
   6 ATP + 6 H2O + PAS_chr3_0222_OG_M1 → 6 ADP + 6 Phosphate + 6 H+ + PAS_chr3_0222_OG_M1_misf  (endoplasmic reticulum)

13053. PAS chr3 0222 OG M1 ERAD2B (PAS_chr3_0222_ERAD2B)
   PAS_chr3_0222_OG_M1_misf → PAS_chr3_0222_OG_M1_misf_G1  (endoplasmic reticulum)

13054. PAS_chr3_0222_OG_M1_ER no real function3 (PAS_chr3_0222_ERAD3B)
   PAS_chr3_0222_OG_M1_misf_G1 → PAS_chr3_0222_OG_M1_misf_G2  (endoplasmic reticulum)

13055. PAS_chr3_0222_OG_M1_ER no real function4 (PAS_chr3_0222_ERAD4B)
   PAS_chr3_0222_OG_M1_misf_G2 → PAS_chr3_0222_OG_M1_misf_G3  (endoplasmic reticulum)

13056. PAS chr3 0222 OG M1 GPImisfoldII (PAS_chr3_0222_ERAD5B)
   PAS_chr3_0222_OG_M1_misf_G3 → PAS_chr3_0222_OG_M1_misf_G4  (endoplasmic reticulum)

13057. PAS chr3 0222 OG M1 sec Ubc6p Ubc7p Hrd1p Hrd3p Der1p complex (PAS_chr3_0222_ERADM_sec_Ubc6p_Ubc7p_Hrd1p_Hrd3p_Der1p_complex)
   PAS_chr3_0222_OG_M1_misf_G4 → PAS_chr3_0222_OG_M1_misf_G5  (endoplasmic reticulum)

13058. PAS chr3 0222 OG M1 ERADM2 sec Ubc6p Ubc7p Doa10p complex (PAS_chr3_0222_ERADM2_sec_Ubc6p_Ubc7p_Doa10p_complex)
   PAS_chr3_0222_OG_M1_misf_G4 → PAS_chr3_0222_OG_M1_misf_G5  (endoplasmic reticulum)

13059. PAS chr3 0222 OG M1 cycle accumulation (PAS_chr3_0222_cycle_accumulation)
   PAS_chr3_0222_OG_M1_misf → PAS_chr3_0222_OG_M1_misf2  (endoplasmic reticulum)

13060. PAS chr3 0222 OG M1 cycle accumulation sec acc kar2p complex (PAS_chr3_0222_cycle_accumulation_sec_acc_Kar2p_complex)
   60 ATP + 60 H2O + PAS_chr3_0222_OG_M1_misf2 → 60 ADP + 60 Phosphate + 60 H+ + PAS_chr3_0222_OG_M1_misfolding_acc  (endoplasmic reticulum)

13061. PAS_chr3_0222_OG_M1_COPII_TransM_ERGL1B_sec_Sec12p_Sar1p_Sec23p_Sec24p_Bet1p_Bos1p_complex Pre budding complex forming for soluble proteins (PAS_chr3_0222_COPII_TransM_ERGL1B_sec_Sec12p_Sar1p_Sec23p_Sec24p_Bet1p_Bos1p_complex)
   H2O + GTP + PAS_chr3_0222_OG_M1 → Phosphate + H+ + GDP + PAS_chr3_0222_OG_M1_COP_coated  (endoplasmic reticulum)

13062. PAS_chr3_0222_OG_M1_COPII_TransM_ERGL1B_sec_Sec12p_Sar1p_Shl23p_Lst1p_Bet1p_Bos1p_complex Pre budding complex forming for soluble proteins (PAS_chr3_0222_COPII_TransM_ERGL1B_sec_Sec12p_Sar1p_Shl23p_Lst1p_Bet1p_Bos1p_complex)
   H2O + GTP + PAS_chr3_0222_OG_M1 → Phosphate + H+ + GDP + PAS_chr3_0222_OG_M1_COP_coated  (endoplasmic reticulum)

13063. PAS_chr3_0230 folding into c (PAS_chr3_0230_folding_c)
   PAS_chr3_0230_peptide → PAS_chr3_0230_folding  (cytoplasm)

13064. PAS_chr3_0230 Misfolding (PAS_chr3_0230_misfold_c)
   PAS_chr3_0230_folding → PAS_chr3_0230_misfolding  (cytoplasm)

13065. PAS_chr3_0230 Misfolding (PAS_chr3_0230_degradation_misfolding_c)
   PAS_chr3_0230_misfolding → PAS_chr3_0230_subunit  (cytoplasm)

13066. r_PAS_chr3_0230_subunit_degradation
   854 H2O + 854 ATP + PAS_chr3_0230_subunit → 854 H+ + 854 Phosphate + 20 L-Glutamine + 52 L-Glutamate + 854 ADP + 9 L-Methionine + 45 L-Serine + 63 L-Alanine + 48 L-Aspartate + 62 Glycine + 30 L-Asparagine + 28 L-Arginine + L-Tryptophan + 31 L-Phenylalanine + 52 L-Lysine + 11 L-Tyrosine + 42 L-Threonine + 3 L-Cysteine + 45 L-Leucine + 7 L-Histidine + 38 L-Valine + 28 L-Proline + 43 L-Isoleucine  (cytoplasm)

13067. PAS_chr3_0236_Post_translation_PSTA_sec_RAC_complex
   PAS_chr3_0236_peptide → PAS_chr3_0236_translocate_1  (cytoplasm)

13068. PAS_chr3_0236_Post_translation_PSTA_sec_Ssa1_Ydj1_Snl1_complex
   H2O + ATP + PAS_chr3_0236_translocate_1 → H+ + Phosphate + ADP + PAS_chr3_0236_translocate_2  (cytoplasm)

13069. PAS_chr3_0236_Post_translation_PSTA_sec_SEC61SEC63C_complex
   PAS_chr3_0236_translocate_2 → PAS_chr3_0236_translocate_3  (cytoplasm)

13070. PAS_chr3_0252_Post_translation_PSTA_sec_RAC_complex
   PAS_chr3_0252_peptide → PAS_chr3_0252_translocate_1  (cytoplasm)

13071. PAS_chr3_0252_Post_translation_PSTA_sec_Ssa1_Ydj1_Snl1_complex
   H2O + ATP + PAS_chr3_0252_translocate_1 → H+ + Phosphate + ADP + PAS_chr3_0252_translocate_2  (cytoplasm)

13072. PAS_chr3_0252_Post_translation_PSTA_sec_SEC61SEC63C_complex
   PAS_chr3_0252_translocate_2 → PAS_chr3_0252_translocate_3  (cytoplasm)

13073. PAS_chr3_0252_ERNG_NG_OSTC_complex ER N-glycosylation (PAS_chr3_0252_ERNG_NG_sec_OSTC_complex)
   (Glc)3(GlcNAc)2(Man)9(PP-Dol)1 + PAS_chr3_0252 → Dolichyl phosphate + PAS_chr3_0252_G3M9  (endoplasmic reticulum)

13074. PAS_chr3_0252_ERNG_FLI_NG_Cwh41p_complex ER Glycan trimming I (PAS_chr3_0252_ERNG_FLI_NG_sec_Cwh41p_complex)
   H2O + PAS_chr3_0252_G3M9 → D-Glucose + PAS_chr3_0252_G2M9  (endoplasmic reticulum)

13075. PAS_chr3_0252_ERNG_FLII_NG_Rot2p_complex ER Glycan trimming II (PAS_chr3_0252_ERNG_FLII_NG_sec_Rot2p_complex)
   H2O + PAS_chr3_0252_G2M9 → D-Glucose + PAS_chr3_0252_G1M9  (endoplasmic reticulum)

13076. PAS_chr3_0252_ERNG_FLIII_NG_Rot2p_complex ER Glycan trimming III (PAS_chr3_0252_ERNG_FLIII_NG_sec_Rot2p_complex)
   H2O + PAS_chr3_0252_G1M9 → D-Glucose + PAS_chr3_0252_M9  (endoplasmic reticulum)

13077. PAS_chr3_0252_ERNG_FLIV_NG_Mns1p_complex ER demanosylation I (PAS_chr3_0252_ERNG_FLIV_NG_sec_Mns1p_complex)
   H2O + PAS_chr3_0252_M9 → D-Mannose + PAS_chr3_0252_M8  (endoplasmic reticulum)

13078. PAS_chr3_0252_M8_COPII_TransM_ERGL1B_sec_Sec12p_Sar1p_Sec23p_Sec24p_Bet1p_Bos1p_complex Pre budding complex forming for soluble proteins (PAS_chr3_0252_COPII_TransM_ERGL1B_sec_Sec12p_Sar1p_Sec23p_Sec24p_Bet1p_Bos1p_complex)
   H2O + GTP + PAS_chr3_0252_M8 → Phosphate + H+ + GDP + PAS_chr3_0252_M8_COP_coated  (endoplasmic reticulum)

13079. PAS_chr3_0252_M8_COPII_TransM_ERGL1B_sec_Sec12p_Sar1p_Shl23p_Lst1p_Bet1p_Bos1p_complex Pre budding complex forming for soluble proteins (PAS_chr3_0252_COPII_TransM_ERGL1B_sec_Sec12p_Sar1p_Shl23p_Lst1p_Bet1p_Bos1p_complex)
   H2O + GTP + PAS_chr3_0252_M8 → Phosphate + H+ + GDP + PAS_chr3_0252_M8_COP_coated  (endoplasmic reticulum)

13080. PAS chr3 0252 M9 ERAD misfold sec Kar2p complex (PAS_chr3_0252_misfold_ERAD_sec_Kar2p_complex)
   11 ATP + 11 H2O + PAS_chr3_0252_M9 → 11 ADP + 11 Phosphate + 11 H+ + PAS_chr3_0252_M9_misf  (endoplasmic reticulum)

13081. PAS chr3 0252 M9 ERAD2B (PAS_chr3_0252_ERAD2B)
   PAS_chr3_0252_M9_misf → PAS_chr3_0252_M9_misf_G1  (endoplasmic reticulum)

13082. PAS_chr3_0252_M9_ER demanosylation_s_ERAD3A_sec_Mns1p_complex (PAS_chr3_0252_ERAD3A_sec_Mns1p_complex)
   H2O + PAS_chr3_0252_M9_misf_G1 → D-Mannose + PAS_chr3_0252_M9_misf_G2  (endoplasmic reticulum)

13083. PAS_chr3_0252_M9_ERNG_FL_NG_Htm1p_Pdi1P complex ER demanosylation (PAS_chr3_0252_ERAD4A_sec_Mnl1p_Pdi1p_complex)
   H2O + PAS_chr3_0252_M9_misf_G2 → D-Mannose + PAS_chr3_0252_M9_misf_G3  (endoplasmic reticulum)

13084. PAS chr3 0252 M9 GPImisfoldII (PAS_chr3_0252_ERAD5B)
   PAS_chr3_0252_M9_misf_G3 → PAS_chr3_0252_M9_misf_G4  (endoplasmic reticulum)